One subsystem of KBase model GCF_000233715.2, a genome-scale metabolic model of Desulfoscipio gibsoniae DSM 7213: 18 reactions and 12 genes.
The model file names no subsystems; reactions are grouped by the subsystem or pathway that their identifiers have in BiGG, VMH, KEGG or MetaCyc, so a group may be only a fragment of its pathway.

1. Proline dehydrogenase, EC 1.5.99.8
   FAD + L-Proline <-> FADH2 + 1-Pyrroline-5-carboxylate  (cytosol)
   Genes: DESGI_RS04715

2. L-Proline:NADP+ 5-oxidoreductase, EC 1.5.1.2
   NADP + L-Proline <-> NADPH + 2 H+ + 1-Pyrroline-5-carboxylate  (cytosol)
   Genes: DESGI_RS17195

3. L-Proline:NAD+ 5-oxidoreductase, EC 1.5.1.2
   NAD + L-Proline <-> NADH + 2 H+ + 1-Pyrroline-5-carboxylate  (cytosol)
   Genes: DESGI_RS17195

4. N2-Acetyl-L-ornithine:2-oxoglutarate aminotransferase, EC 2.6.1.11
   2-Oxoglutarate + N-Acetylornithine <-> L-Glutamate + 2-Acetamido-5-oxopentanoate  (cytosol)
   Genes: DESGI_RS02185

5. ATP:L-glutamate 5-phosphotransferase, EC 2.7.2.11
   ATP + L-Glutamate <-> ADP + L-Glutamyl 5-phosphate  (cytosol)
   Genes: DESGI_RS15620

6. L-glutamate-5-semialdehyde:NADP+ 5-oxidoreductase (phosphorylating), EC 1.2.1.41
   NADPH + H+ + L-Glutamyl 5-phosphate -> NADP + Phosphate + L-Glutamate5-semialdehyde  (cytosol)
   Genes: DESGI_RS15615

7. L-glutamate 5-semialdehyde dehydratase (spontaneous)
   L-Glutamate5-semialdehyde -> H2O + H+ + 1-Pyrroline-5-carboxylate  (cytosol)

8. L-Glutamate 5-semialdehyde:NAD+ oxidoreductase, EC 1.2.1.88, 1.5.1.12
   H2O + NAD + L-Glutamate5-semialdehyde -> NADH + L-Glutamate + 2 H+  (cytosol)
   Genes: DESGI_RS04715

9. Acetyl-CoA:L-glutamate N-acetyltransferase, EC 2.3.1.1
   Acetyl-CoA + L-Glutamate -> CoA + H+ + N-Acetyl-L-glutamate  (cytosol)
   Genes: DESGI_RS02175

10. N2-Acetyl-L-ornithine:L-glutamate N-acetyltransferase, EC 2.3.1.35
   L-Glutamate + N-Acetylornithine <-> Ornithine + N-Acetyl-L-glutamate  (cytosol)
   Genes: DESGI_RS02175

11. Carbamoyl-phosphate:L-ornithine carbamoyltransferase, EC 2.1.3.3
   Ornithine + Carbamoylphosphate -> Phosphate + H+ + Citrulline  (cytosol)
   Genes: DESGI_RS02190

12. L-ornithine carboxy-lyase (putrescine-forming), EC 4.1.1.17
   Ornithine + H+ -> CO2 + Putrescine  (cytosol)

13. ATP:N-acetyl-L-glutamate 5-phosphotransferase, EC 2.7.2.8
   ATP + N-Acetyl-L-glutamate <-> ADP + n-acetylglutamyl-phosphate  (cytosol)
   Genes: DESGI_RS02180

14. N-acetyl-L-glutamate-5-semialdehyde:NADP+ 5-oxidoreductase (phosphrylating), EC 1.2.1.38
   NADPH + H+ + n-acetylglutamyl-phosphate -> NADP + Phosphate + 2-Acetamido-5-oxopentanoate  (cytosol)
   Genes: DESGI_RS02170

15. 4-Guanidinobutanamide amidohydrolase, EC 3.5.1.4
   H2O + 4-Guanidinobutanamide -> NH3 + 4-Guanidinobutanoate  (cytosol)
   Genes: DESGI_RS11365

16. L-arginine carboxy-lyase (agmatine-forming), EC 4.1.1.19
   L-Arginine + H+ -> CO2 + Agmatine  (cytosol)
   Genes: DESGI_RS00415

17. Agmatine amidinohydrolase, EC 3.5.3.11
   H2O + Agmatine -> Urea + Putrescine  (cytosol)
   Genes: DESGI_RS18745

18. trans-4-Hydroxy-L-proline:(acceptor) oxidoreductase, EC 1.5.-.-
   FAD + trans-4-Hydroxy-L-proline <-> FADH2 + 3-Hydroxy-L-1-pyrroline-5-carboxylate  (cytosol)
   Genes: DESGI_RS04715

Subsystem: Arginine and proline metabolism